53345.74 (emmamglass/Bacterial_Pathogens_GENRE_Database): Tryptophan metabolism
Organism: Enterococcus durans
4 reactions and 5 genes.
The model file names no subsystems; reactions are grouped by the subsystem or pathway that their identifiers have in BiGG, VMH, KEGG or MetaCyc, so a group may be only a fragment of its pathway.
Gene identifiers with a prefix, such as sff:FOB90_08355, appear to be sequence matches in KEGG and can belong to other species.

reaction | equation | compartment | EC | gene rule | PMID
rxn02084_c: Acetyl-CoA:aralkylamine N-acetyltransferase | Serotonin + Acetyl-CoA → N-Acetylserotonin + CoA + H+ | cytosol | 2.3.1.87 | sff:FOB90_08355 | -
rxn02743_c: 2-Aminomuconate Aminohydrolase | o-Aminomuconate + H2O → 4-Oxalocrotonate + NH3 | cytosol | 3.5.99.5 | syb:TZ53_02820 | -
rxn11962_c: Hydorogen-peroxide:hydrogen-peroxide oxidoreductase | 2 3-Hydroxyanthranilate + 4 O2 → 2 O2- + Cinnavalininate + 2 H2O2 + 2 H+ | cytosol | 1.11.1.21, 1.11.1.6 | rsa:RSal33209_0845 | -
rxn38702_c: Indole Acetamide Hydrolase | Indole-3-acetamide + H2O → Indoleacetate + NH3 | cytosol | 3.5.1.4 | lagg:B0E33_10030 or edu:LIU_08355 | -